Fructose and mannose metabolism in an organism or community that the file does not name
Subsystem of GCF_964251365.1 (pascalaldo/bigg_models_data), a genome-scale metabolic model of an organism or community that the file does not name. It holds 8 reactions and 12 genes.
The model file names no subsystems; reactions are grouped by the subsystem or pathway that their identifiers have in BiGG, VMH, KEGG or MetaCyc, so a group may be only a fragment of its pathway.

reaction | equation | compartment | EC | gene rule | PMID
A6PAG | ATP + D-Galactose -> ADP + D-Galactose 6-phosphate + H+ | cytosol | - | CLOINNGCF_964251365_05170 | -
A6PAG2 | ATP + Beta D-Galactose -> ADP + D-Galactose 6-phosphate + H+ | cytosol | - | CLOINNGCF_964251365_05170 | -
ABFPT2 | ATP + Beta-D-fructose -> ADP + D-Fructose 6-phosphate + H+ | cytosol | - | - | -
CD6P | CTP + D-Fructose 6-phosphate -> CDP + D-Fructose 1,6-bisphosphate + H+ | cytosol | - | CLOINNGCF_964251365_04940 | -
ID6P | D-Fructose 6-phosphate + ITP -> D-Fructose 1,6-bisphosphate + H+ + IDP | cytosol | - | CLOINNGCF_964251365_04940 | -
UTP:D-fructose-6-phosphate 1-phosphotransferase EC:2.7.1.11 | D-Fructose 6-phosphate + UTP -> D-Fructose 1,6-bisphosphate + H+ + UDP | cytosol | - | CLOINNGCF_964251365_04940 | -
D Fructose 1 phosphate D glyceraldehyde 3 phosphate lyase | D-Fructose 1-phosphate <-> Dihydroxyacetone phosphate + D-Glyceraldehyde | cytosol | 4.1.2.13 | CLOINNGCF_964251365_02540 or CLOINNGCF_964251365_10835 or CLOINNGCF_964251365_11005 or CLOINNGCF_964251365_12185 or CLOINNGCF_964251365_13050 or CLOINNGCF_964251365_15555 or CLOINNGCF_964251365_15610 | -
D sorbitol dehydrogenase  D fructose producing | Nicotinamide adenine dinucleotide + D-Sorbitol -> D-Fructose + H+ + Nicotinamide adenine dinucleotide - reduced | cytosol | 1.1.1.14, 1.1.1.15 | CLOINNGCF_964251365_02400 or CLOINNGCF_964251365_07600 or CLOINNGCF_964251365_07835 | -

Genes: CLOINNGCF_964251365_05170, CLOINNGCF_964251365_04940, CLOINNGCF_964251365_02540, CLOINNGCF_964251365_10835, CLOINNGCF_964251365_11005, CLOINNGCF_964251365_12185, CLOINNGCF_964251365_13050, CLOINNGCF_964251365_15555, CLOINNGCF_964251365_15610, CLOINNGCF_964251365_02400, CLOINNGCF_964251365_07600, CLOINNGCF_964251365_07835